Gut microbiome atlas model msp_0729: Arginine and proline metabolism
Organism: [Ruminococcaceae] bacterium CIM:MAG 1170 1 (metagenomic species pangenome msp_0729)
18 reactions.
The model file names no subsystems; reactions are grouped by the subsystem or pathway that their identifiers have in BiGG, VMH, KEGG or MetaCyc, so a group may be only a fragment of its pathway.

1. N2-Acetyl-L-ornithine amidohydrolase, EC 3.5.1.14, 3.5.1.16
   H2O + N-Acetylornithine -> Acetate + Ornithine  (cytosol)

2. L-Ornithine carboxy-lyase, EC 4.1.1.17
   Ornithine + H+ -> CO2 + Putrescine  (cytosol)

3. Acetyl-CoA:alkane-alpha,omega-diamine N-acetyltransferase, EC 2.3.1.57
   Acetyl-CoA + Putrescine -> CoA + H+ + N-Acetylputrescine  (cytosol)

4. Carbamoyl-phosphate:L-ornithine carbamoyltransferase, EC 2.1.3.3
   Ornithine + Carbamoylphosphate -> Phosphate + 2 H+ + Citrulline  (cytosol)

5. L-Arginine,NADPH:oxygen oxidoreductase (nitric-oxide-forming), EC 1.14.13.39
   3 NADPH + 4 O2 + 2 L-Arginine + 3 H+ <-> 4 H2O + 3 NADP + 2 Citrulline + 2 NO  (cytosol)

6. N2-Acetyl-L-ornithine:L-glutamate N-acetyltransferase, EC 2.3.1.35
   L-Glutamate + N-Acetylornithine <-> Ornithine + N-Acetyl-L-glutamate  (cytosol)

7. ATP:N-acetyl-L-glutamate 5-phosphotransferase, EC 2.7.2.8
   ATP + H+ + N-Acetyl-L-glutamate <-> ADP + n-acetylglutamyl-phosphate  (cytosol)

8. N-Acetyl-L-glutamate-5-semialdehyde:NADP+ 5-oxidoreductase, EC 1.2.1.38
   NADP + Phosphate + 2-Acetamido-5-oxopentanoate <-> NADPH + n-acetylglutamyl-phosphate  (cytosol)

9. L-Proline:NAD+ 5-oxidoreductase, EC 1.5.1.2
   NAD + L-Proline <-> NADH + H+ + 1-Pyrroline-5-carboxylate  (cytosol)

10. L-Proline:NADP+ 5-oxidoreductase, EC 1.5.1.2
   NADP + L-Proline <-> NADPH + H+ + 1-Pyrroline-5-carboxylate  (cytosol)

11. Agmatine iminohydrolase, EC 3.5.3.12
   H2O + Agmatine -> NH3 + N-Carbamoylputrescine  (cytosol)

12. N2-Acetyl-L-ornithine:2-oxoglutarate aminotransferase, EC 2.6.1.11
   2-Oxoglutarate + N-Acetylornithine <-> L-Glutamate + 2-Acetamido-5-oxopentanoate  (cytosol)

13. ATP:L-glutamate 5-phosphotransferase, EC 2.7.2.11
   ATP + L-Glutamate + H+ <-> ADP + L-Glutamyl 5-phosphate  (cytosol)

14. L-Glutamate-5-semialdehyde:NADP+ 5-oxidoreductase (phosphorylationg), EC 1.2.1.41
   NADP + Phosphate + L-Glutamate5-semialdehyde <-> NADPH + L-Glutamyl 5-phosphate  (cytosol)

15. Acetyl-CoA:L-glutamate N-acetyltransferase, EC 2.3.1.1
   Acetyl-CoA + L-Glutamate -> CoA + H+ + N-Acetyl-L-glutamate  (cytosol)

16. 4-Guanidinobutanamide amidohydrolase, EC 3.5.1.4
   H2O + 4-Guanidinobutanamide -> NH3 + 4-Guanidinobutanoate  (cytosol)

17. trans-4-Hydroxy-L-proline:NAD+ 5-oxidoreductase, EC 1.5.1.2, 1.5.1.12
   NAD + trans-4-Hydroxy-L-proline <-> NADH + H+ + 3-Hydroxy-L-1-pyrroline-5-carboxylate  (cytosol)

18. trans-4-Hydroxy-L-proline:NADP+ 5-oxidoreductase, EC 1.5.1.2, 1.5.1.12
   NADP + trans-4-Hydroxy-L-proline <-> NADPH + H+ + 3-Hydroxy-L-1-pyrroline-5-carboxylate  (cytosol)